One subsystem of 1393034.3 (emmamglass/ProbioticsAndWomensHealth), a genome-scale metabolic model of Atopobium deltae: 16 reactions and 16 genes.
The model file names no subsystems; reactions are grouped by the subsystem or pathway that their identifiers have in BiGG, VMH, KEGG or MetaCyc, so a group may be only a fragment of its pathway.
The model names genes by KEGG entries, such as pcat:Pcatena_08710. These are probably homologs, not this organism's own genes.

- Pretyrosine + H+ -> CO2 + L-Phenylalanine + H2O in the cytosol. L-Arogenate hydro-lyase (decarboxylating) (EC 4.2.1.51, 4.2.1.91), encoded by pcat:Pcatena_08710 or svc:STVA_04140.
- Oxaloacetate + Pretyrosine <-> L-Aspartate + Prephenate in the cytosol. L-arogenate:2-oxoglutarate aminotransferase (EC 2.6.1.57, 2.6.1.78), encoded by mdv:C5Q96_00430.
- Prephenate + H+ -> Phenylpyruvate + H2O + CO2 in the cytosol. Prephenate Dehydratase (EC 4.2.1.51, 4.2.1.91), encoded by pcat:Pcatena_08710 or svc:STVA_04140.
- NAD + Prephenate -> NADH + CO2 + p-hydroxyphenylpyruvate in the cytosol. Prephenate Dehydrogenase (EC 1.3.1.12), encoded by ols:Olsu_0850.
- 6-deoxy-5-ketofructose 1-phosphate + L-Aspartate4-semialdehyde <-> Hydroxypyruvaldehyde phosphate + 2-Amino-3,7-dideoxy-D-threo-hept-6-ulosonic acid in the cytosol. 2-amino-3,7-dideoxy-D-threo-hept-6-ulosonate synthase (EC 2.2.1.-, 2.2.1.10, 4.1.2.-), encoded by dov:DSCO28_33870.
- Shikimate + NADP <-> NADPH + H+ + 3-Dehydroshikimate in the cytosol. Shikimate 5-Dehydrogenase (EC 1.1.1.25, 1.1.1.282), encoded by ols:Olsu_0845.
- 5-Dehydroquinate <-> 3-Dehydroshikimate + H2O in the cytosol. 3-DEHYDROQUINATE-DEHYDRATASE-RXN (EC 4.2.1.10), encoded by ols:Olsu_0844.
- ATP + Shikimate <-> ADP + H+ + 3-phosphoshikimate in the cytosol. ATP:shikimate 3-phosphotransferase (EC 2.7.1.71), encoded by apv:Apar_0461.
- Phosphoenolpyruvate + 3-phosphoshikimate -> 5-O--1-Carboxyvinyl-3-phosphoshikimate + Phosphate in the cytosol. 3-Phosphoshikimate 1-Carboxyvinyltransferase (EC 2.5.1.19), encoded by ols:Olsu_0848.
- 5-O--1-Carboxyvinyl-3-phosphoshikimate -> Phosphate + Chorismate in the cytosol. Chorismate Synthase (EC 4.2.3.5), encoded by ols:Olsu_0847.
- Chorismate -> Prephenate in the cytosol. Chorismate Mutase (EC 5.4.99.5), encoded by pcat:Pcatena_08710 or jar:G7057_06415.
- L-Glutamine + Chorismate -> Pyruvate + L-Glutamate + H+ + Anthranilate in the cytosol. ANS (EC 4.1.3.27), encoded by sen:SACE_5354.
- Anthranilate + PRPP -> N-5-phosphoribosyl-anthranilate + PPi + H+ in the cytosol. ANPRT (EC 2.4.2.18), encoded by daa:AKL17_1428.
- NH3 + Chorismate -> H2O + Pyruvate + H+ + Anthranilate in the cytosol. Chorismate Pyruvate-Lyase (Amino-Accepting; Anthranilate-Forming) (EC 4.1.3.27), encoded by sen:SACE_5354.
- H2O + Phosphoenolpyruvate + D-Erythrose4-phosphate -> Phosphate + DAHP in the cytosol. Dahpsyn-Rxn.N (EC 2.5.1.54, 4.1.2.15), encoded by caer:CSV91_06045.
- DAHP -> Phosphate + 5-Dehydroquinate in the cytosol. 3-Dehydroquinate-Synthase-Rxn.D (EC 4.2.3.4), encoded by ols:Olsu_0849 or caer:CSV91_02510.

Subsystem: Phenylalanine, tyrosine and tryptophan biosynthesis